Cardiolipin Biosynthesis CL(i-12:0/i-14:0/a-21:0/i-15:0)[rac] (SMP0501804)

Organism: Mus musculus
Category: Metabolite Pathway / Metabolic

Summary:
Cardiolipin (CL) is an important component of the inner mitochondrial membrane where it constitutes about 20% of the total lipid composition. It is essential for the optimal function of numerous enzymes that are involved in mitochondrial energy metabolism (Wikipedia). Cardiolipin biosynthesis occurs mainly in the mitochondria, but there also exists an alternative synthesis route for CDP-diacylglycerol that takes place in the endoplasmic reticulum. This second route may supplement this pathway. All membrane-localized enzymes are coloured dark green in the image. First, dihydroxyacetone phosphate (or glycerone phosphate) from glycolysis is used by the cytosolic enzyme glycerol-3-phosphate dehydrogenase [NAD(+)] to synthesize sn-glycerol 3-phosphate. Second, the mitochondrial outer membrane enzyme glycerol-3-phosphate acyltransferase esterifies an acyl-group to the sn-1 position of sn-glycerol 3-phosphate to form 1-acyl-sn-glycerol 3-phosphate (lysophosphatidic acid or LPA). Third, the enzyme 1-acyl-sn-glycerol-3-phosphate acyltransferase converts LPA into phosphatidic acid (PA or 1,2-diacyl-sn-glycerol 3-phosphate) by esterifying an acyl-group to the sn-2 position of the glycerol backbone. PA is then transferred to the inner mitochondrial membrane to continue cardiolipin synthesis. Fourth, magnesium-dependent phosphatidate cytidylyltransferase catalyzes the conversion of PA into CDP-diacylglycerol. Fifth, CDP-diacylglycerol--glycerol-3-phosphate 3-phosphatidyltransferase synthesizes phosphatidylglycerophosphate (PGP). Sixth, phosphatidylglycerophosphatase and protein-tyrosine phosphatase dephosphorylates PGP to form phosphatidylglycerol (PG). Last, cardiolipin synthase catalyzes the synthesis of cardiolipin by transferring a phosphatidyl group from a second CDP-diacylglycerol to PG. It requires a divalent metal cation cofactor.

Proteins:
Glycerol-3-phosphate dehydrogenase [NAD(+)], cytoplasmic (Gpd1, P13707); Glycerol-3-phosphate dehydrogenase [NAD(+)], cytoplasmic (Gpd1, Q5DTS5); 1-Acyl-sn-glycerol-3-phosphate acyltransferase epsilon (Agpat5, Q9D1E8); 1-acyl-sn-glycerol-3-phosphate acyltransferase epsilon (Agpat5, Q8CGN6); Phosphatidate cytidylyltransferase 2 (Cds2, Q99L43); Phosphatidate cytidylyltransferase 2 (Cds2, Q6NSU1); CDP-diacylglycerol--glycerol-3-phosphate 3-phosphatidyltransferase, mitochondrial (Pgs1, Q8BHF7); CDP-diacylglycerol--glycerol-3-phosphate 3-phosphatidyltransferase, mitochondrial (Pgs1, Q8R4R7); Phosphatidylglycerophosphatase and protein-tyrosine phosphatase 1 (Ptpmt1, Q66GT5); Phosphatidylglycerophosphatase and protein-tyrosine phosphatase 1 (Ptpmt1, Q9D622); Glycerol-3-phosphate acyltransferase; Cardiolipin synthase

Genes in the diagram:
Gpam, Crls1

Metabolites:
CDP-DG(a-21:0/i-15:0); CDP-DG(i-12:0/i-14:0); Coenzyme A; Cytidine monophosphate; Cytidine triphosphate; Dihydroxyacetone phosphate; Glycerol 3-phosphate; Hydrogen Ion; Isododecanoyl-CoA; Isotetradecanoyl-CoA; LysoPA(i-12:0/0:0); NAD; NADH; PA(i-12:0/i-14:0); PG(16:0/16:0); PGP(i-12:0/i-14:0); Phosphate; Pyrophosphate; Water

Reactions among these elements:
1. Dihydroxyacetone phosphate + NADH => Glycerol 3-phosphate + NAD; catalyst: Glycerol-3-phosphate dehydrogenase [NAD(+)], cytoplasmic (Gpd1)
2. Isododecanoyl-CoA + Glycerol 3-phosphate => Coenzyme A + LysoPA(i-12:0/0:0); catalyst: Glycerol-3-phosphate acyltransferase
3. LysoPA(i-12:0/0:0) + Isotetradecanoyl-CoA => PA(i-12:0/i-14:0) + Coenzyme A; catalyst: 1-Acyl-sn-glycerol-3-phosphate acyltransferase epsilon
4. Cytidine triphosphate + PA(i-12:0/i-14:0) => Pyrophosphate + CDP-DG(i-12:0/i-14:0); catalyst: Phosphatidate cytidylyltransferase 2
5. CDP-DG(i-12:0/i-14:0) + Glycerol 3-phosphate => PGP(i-12:0/i-14:0) + Cytidine monophosphate; catalyst: CDP-diacylglycerol--glycerol-3-phosphate 3-phosphatidyltransferase, mitochondrial

References:
PMID 3027100, PMID 3755721, PMID 3015943, PMID 1721057, PMID 16682971, PMID 16141072